AGORA2 Escherichia coli OK1180: Ascorbate and aldarate metabolism
Organism: Escherichia coli OK1180
6 reactions and 4 genes.

1. L-ascorbate 6-phosphate lactonase, EC 3.1.1.-
   L-ascorbate-6-phosphate + H2O => 3-keto-L-gulonate-6-phosphate + H+  (cytosol)
   Genes: ECOK1180_RS05155
   MetaNetX MNXR68413

2. galactarate dehydratase, EC 4.2.1.42
   D-Galactarate => 5-Dehydro-4-deoxy-D-glucarate + H2O  (cytosol)
   Genes: ECOK1180_RS14535
   MetaNetX MNXR2498

3. 5-dehydro-4-deoxyglucarate aldolase, EC 4.1.2.20
   5-Dehydro-4-deoxy-D-glucarate => 2-Hydroxy-3-oxopropanoate + Pyruvate  (cytosol)
   Genes: ECOK1180_RS14545
   MetaNetX MNXR2674

4. 2-dehydro-3-deoxyglucarate aldolase (EC 4.1.2.20)
   2-Hydroxy-3-oxopropanoate + Pyruvate <=> 2-Dehydro-3-deoxy-D-glucarate  (cytosol)
   Genes: ECOK1180_RS14545
   MetaNetX MNXR6097

5. glucarate dehydratase, EC 4.2.1.40
   D-glucarate(2-) => 5-Dehydro-4-deoxy-D-glucarate + H2O  (cytosol)
   Genes: ECOK1180_RS21685
   MetaNetX MNXR2675

6. D-glucarate hydro-lyase, EC 4.2.1.40
   D-glucarate(2-) => 2-Dehydro-3-deoxy-D-glucarate + H2O  (cytosol)
   Genes: ECOK1180_RS21685
   MetaNetX MNXR17798